One subsystem of EMBL GEMs Lactobacillus suebicus DSM 5007 KCTC 3549, a genome-scale metabolic model of Lactobacillus suebicus DSM 5007 KCTC 3549: 8 reactions and 7 genes.
The model file names no subsystems; reactions are grouped by the subsystem or pathway that their identifiers have in BiGG, VMH, KEGG or MetaCyc, so a group may be only a fragment of its pathway.

- L-Arabinose + H+ + Nicotinamide adenine dinucleotide phosphate - reduced <=> Nicotinamide adenine dinucleotide phosphate + L Arabinitol in the cytosol. Arabinose reductase (EC 1.1.1.2, 1.1.1.21), encoded by WP_033386217.1.
- 2 Glyoxylate + H+ => CO2 + 2 Hydroxy 3 oxopropanoate in the cytosol. Glyoxalate carboligase (EC 4.1.1.47), encoded by WP_010623152.1.
- (R)-Glycerate + Nicotinamide adenine dinucleotide <=> H+ + Nicotinamide adenine dinucleotide - reduced + 2 Hydroxy 3 oxopropanoate in the cytosol. 2 hydroxy 3 oxopropionate reductase  NAD (EC 1.1.1, 1.1.1.60), encoded by WP_010621497.1.
- ATP + D Gluconate => 6-Phospho-D-gluconate + ADP + H+ in the cytosol. Gluconokinase (EC 2.7.1.12), encoded by WP_010621695.1.
- 2-Methylcitrate <=> Methylisocitrate in the cytosol. Methyl cis aconitase, no gene assigned.
- 2 H2O + Dextrin => 2 D-Glucose in the cytosol. Maltodextrin glucosidase  dextrin, encoded by WP_010623155.1.
- Beta D glucose 6 phosphate <=> Beta D Glucose 1 phosphate in the cytosol. B phosphoglucomutase (EC 5.4.2.6), encoded by WP_010623184.1.
- H2O + Salicin 6-phosphate => D-Glucose 6-phosphate + 2 Hydroxymethyl phenol in the cytosol. Salicin 6 phosphate glucohydrolase (EC 3.2.1.86), encoded by WP_010621557.1.

Subsystem: Carbohydrates and related molecules